# Microbial metabolism in diverse environments - Novibacillus thermophilus (part 1 of 2)
KEGG pathway ntr01120
Organism: Novibacillus thermophilus (Prokaryotes > Bacteria > Bacilli > Novibacillus)
Derived from the reference map by orthology, which does not show that the pathway is active here.
Class: Pathway map

Ectoine biosynthesis, aspartate => ectoine (module M00033, complete in this genome):
1) L-Aspartate <=> 4-Phospho-L-aspartate. ATP + L-Aspartate <=> ADP + 4-Phospho-L-aspartate (R00480, EC 2.7.2.4). Catalysed by aspartate kinase: B0W44_11650, B0W44_14875.
2) 4-Phospho-L-aspartate <=> L-Aspartate 4-semialdehyde. L-Aspartate 4-semialdehyde + Orthophosphate + NADP+ <=> 4-Phospho-L-aspartate + NADPH + H+ (R02291, EC 1.2.1.11). Catalysed by aspartate-semialdehyde dehydrogenase: B0W44_14880.
3) L-Aspartate 4-semialdehyde <=> L-2,4-Diaminobutanoate. L-Glutamate + L-Aspartate 4-semialdehyde <=> 2-Oxoglutarate + L-2,4-Diaminobutanoate (R06977, EC 2.6.1.76). Catalysed by diaminobutyrate-2-oxoglutarate transaminase: B0W44_04335.
4) L-2,4-Diaminobutanoate <=> N(gamma)-Acetyldiaminobutyrate. L-2,4-Diaminobutanoate + Acetyl-CoA <=> N(gamma)-Acetyldiaminobutyrate + CoA (R06978, EC 2.3.1.178). Catalysed by L-2,4-diaminobutyric acid acetyltransferase: B0W44_04340.
5) N(gamma)-Acetyldiaminobutyrate <=> Ectoine. N(gamma)-Acetyldiaminobutyrate <=> H2O + Ectoine (R06979, EC 4.2.1.108). Catalysed by L-ectoine synthase: ectC (B0W44_04330).

Pentose phosphate pathway, non-oxidative phase, fructose-6P => ribose-5P (module M00007, complete in this genome):
1) D-Fructose 6-phosphate + D-Glyceraldehyde 3-phosphate <=> D-Erythrose 4-phosphate + D-Xylulose 5-phosphate (R01067, EC 2.2.1.1). Catalysed by transketolase: B0W44_16325.
2) D-Erythrose 4-phosphate + D-Fructose 6-phosphate <=> Sedoheptulose 7-phosphate + D-Glyceraldehyde 3-phosphate. Sedoheptulose 7-phosphate + D-Glyceraldehyde 3-phosphate <=> D-Erythrose 4-phosphate + D-Fructose 6-phosphate (R08575, EC 2.2.1.2). Catalysed by transaldolase: B0W44_17140.
3) Sedoheptulose 7-phosphate + D-Glyceraldehyde 3-phosphate <=> D-Ribose 5-phosphate + D-Xylulose 5-phosphate (R01641, EC 2.2.1.1). Catalysed by transketolase: B0W44_16325.
4) D-Xylulose 5-phosphate <=> D-Ribulose 5-phosphate. D-Ribulose 5-phosphate <=> D-Xylulose 5-phosphate (R01529, EC 5.1.3.1). Catalysed by ribulose-phosphate 3-epimerase: B0W44_06965.
5) D-Ribulose 5-phosphate <=> D-Ribose 5-phosphate. D-Ribose 5-phosphate <=> D-Ribulose 5-phosphate (R01056, EC 5.3.1.6). Catalysed by ribose 5-phosphate isomerase B: B0W44_10500, B0W44_17060.

Reductive pentose phosphate cycle (Calvin cycle) (module M00165, partly present):
1) CO2 + D-Ribulose 1,5-bisphosphate <=> 3-Phospho-D-glycerate. Reaction R00024. No gene is listed for this step.
2) 3-Phospho-D-glycerate <=> 3-Phospho-D-glyceroyl phosphate. ATP + 3-Phospho-D-glycerate <=> ADP + 3-Phospho-D-glyceroyl phosphate (R01512, EC 2.7.2.3). Catalysed by phosphoglycerate kinase: B0W44_16085.
3) 3-Phospho-D-glyceroyl phosphate <=> D-Glyceraldehyde 3-phosphate. D-Glyceraldehyde 3-phosphate + Orthophosphate + NAD+ <=> 3-Phospho-D-glyceroyl phosphate + NADH + H+ (R01061, EC 1.2.1.12, 1.2.1.59). Catalysed by glyceraldehyde 3-phosphate dehydrogenase (phosphorylating): B0W44_16090; glyceraldehyde-3-phosphate dehydrogenase (NAD(P)+) (phosphorylating): B0W44_02985. Alternatively: D-Glyceraldehyde 3-phosphate + Orthophosphate + NADP+ <=> 3-Phospho-D-glyceroyl phosphate + NADPH + H+ (R01063, EC 1.2.1.59). Catalysed by glyceraldehyde-3-phosphate dehydrogenase (NAD(P)+) (phosphorylating): B0W44_02985.
4) D-Glyceraldehyde 3-phosphate <=> Glycerone phosphate (R01015, EC 5.3.1.1). Catalysed by triosephosphate isomerase (TIM): B0W44_16080.
5) D-Glyceraldehyde 3-phosphate + Glycerone phosphate <=> D-Fructose 1,6-bisphosphate. D-Fructose 1,6-bisphosphate <=> Glycerone phosphate + D-Glyceraldehyde 3-phosphate (R01068, EC 4.1.2.13). Catalysed by fructose-bisphosphate aldolase, class II: B0W44_10870, B0W44_17145; fructose-bisphosphate aldolase, class I: B0W44_11580.
6) D-Fructose 1,6-bisphosphate <=> D-Fructose 6-phosphate. D-Fructose 1,6-bisphosphate + H2O <=> D-Fructose 6-phosphate + Orthophosphate (R00762, EC 3.1.3.11). Catalysed by fructose-1,6-bisphosphatase II: B0W44_17130.
7) D-Fructose 6-phosphate + D-Glyceraldehyde 3-phosphate <=> D-Erythrose 4-phosphate + D-Xylulose 5-phosphate. Reaction R01067 (B0W44_16325), as in step 1 of module M00007.
8) D-Erythrose 4-phosphate + Glycerone phosphate <=> Sedoheptulose 1,7-bisphosphate. Sedoheptulose 1,7-bisphosphate <=> Glycerone phosphate + D-Erythrose 4-phosphate (R01829, EC 4.1.2.13). Catalysed by fructose-bisphosphate aldolase, class II: B0W44_10870, B0W44_17145; fructose-bisphosphate aldolase, class I: B0W44_11580.
9) From the product of step 7: D-Erythrose 4-phosphate + D-Fructose 6-phosphate <=> Sedoheptulose 7-phosphate + D-Glyceraldehyde 3-phosphate. Reaction R08575 (B0W44_17140), as in step 2 of module M00007.
10) From the product of step 8: Sedoheptulose 1,7-bisphosphate <=> Sedoheptulose 7-phosphate. Reaction R01845. No gene is listed for this step.
11) Sedoheptulose 7-phosphate + D-Glyceraldehyde 3-phosphate <=> D-Ribose 5-phosphate + D-Xylulose 5-phosphate. Reaction R01641 (B0W44_16325), as in step 3 of module M00007.
12) D-Ribose 5-phosphate <=> D-Ribulose 5-phosphate. Reaction R01056 (B0W44_10500, B0W44_17060), as in step 5 of module M00007.
13) From the product of step 11: D-Xylulose 5-phosphate <=> D-Ribulose 5-phosphate. Reaction R01529 (B0W44_06965), as in step 4 of module M00007.
14) D-Ribulose 5-phosphate <=> D-Ribulose 1,5-bisphosphate. Reaction R01523. No gene is listed for this step.

Pentose phosphate pathway (Pentose phosphate cycle) (module M00004, partly present):
1) beta-D-Glucose 6-phosphate <=> D-Glucono-1,5-lactone 6-phosphate. Reaction R02736 or R10907. No gene is listed for this step.
2) D-Glucono-1,5-lactone 6-phosphate <=> 6-Phospho-D-gluconate. D-Glucono-1,5-lactone 6-phosphate + H2O <=> 6-Phospho-D-gluconate (R02035, EC 3.1.1.31). Catalysed by 6-phosphogluconolactonase: B0W44_03720.
3) 6-Phospho-D-gluconate <=> D-Ribulose 5-phosphate. 6-Phospho-D-gluconate + NADP+ <=> D-Ribulose 5-phosphate + CO2 + NADPH + H+ (R01528, EC 1.1.1.44). Catalysed by 6-phosphogluconate dehydrogenase: B0W44_12195. Alternatively: 6-Phospho-D-gluconate + NAD+ <=> D-Ribulose 5-phosphate + CO2 + NADH + H+ (R10221, EC 1.1.1.343). Catalysed by 6-phosphogluconate dehydrogenase: B0W44_12195.
4) D-Ribulose 5-phosphate <=> D-Xylulose 5-phosphate. Reaction R01529 (B0W44_06965), as in step 4 of module M00007.
5) From the product of step 3: D-Ribulose 5-phosphate <=> D-Ribose 5-phosphate. Reaction R01056 (B0W44_10500, B0W44_17060), as in step 5 of module M00007.
6) D-Ribose 5-phosphate + D-Xylulose 5-phosphate <=> Sedoheptulose 7-phosphate + D-Glyceraldehyde 3-phosphate. Reaction R01641 (B0W44_16325), as in step 3 of module M00007.
7) Sedoheptulose 7-phosphate + D-Glyceraldehyde 3-phosphate <=> D-Erythrose 4-phosphate + D-Fructose 6-phosphate. Reaction R08575 (B0W44_17140), as in step 2 of module M00007.
8) D-Erythrose 4-phosphate + D-Xylulose 5-phosphate <=> D-Fructose 6-phosphate + D-Glyceraldehyde 3-phosphate. Reaction R01067 (B0W44_16325), as in step 1 of module M00007.
9) D-Fructose 6-phosphate <=> alpha-D-Glucose 6-phosphate. alpha-D-Glucose 6-phosphate <=> D-Fructose 6-phosphate (R13199, EC 5.3.1.9). Catalysed by glucose-6-phosphate isomerase, archaeal: B0W44_16715.
10) alpha-D-Glucose 6-phosphate <=> beta-D-Glucose 6-phosphate (R02739, EC 5.3.1.9). Catalysed by glucose-6-phosphate isomerase, archaeal: B0W44_16715.

Reductive citrate cycle (Arnon-Buchanan cycle) (module M00173, partly present):
1) Acetyl-CoA <=> Pyruvate. 2 Reduced ferredoxin + Acetyl-CoA + CO2 + 2 H+ <=> 2 Oxidized ferredoxin + Pyruvate + CoA (R01196, EC 1.2.7.11). Catalysed by 2-oxoglutarate/2-oxoacid ferredoxin oxidoreductase subunit alpha: B0W44_02255, B0W44_06485; 2-oxoglutarate/2-oxoacid ferredoxin oxidoreductase subunit beta: B0W44_02250, B0W44_06490.
2) Pyruvate <=> Phosphoenolpyruvate. Reaction R00199 or R00206. No gene is listed for this step.
3) Phosphoenolpyruvate <=> Oxaloacetate. Reaction R00345. No gene is listed for this step.
  Alternative to steps 2-3: Pyruvate <=> Oxaloacetate. ATP + Pyruvate + HCO3- <=> ADP + Orthophosphate + Oxaloacetate (R00344, EC 6.4.1.1). Catalysed by pyruvate carboxylase: B0W44_10190.
4) Oxaloacetate <=> (S)-Malate. (S)-Malate + NAD+ <=> Oxaloacetate + NADH + H+ (R00342, EC 1.1.1.37). Catalysed by malate dehydrogenase: B0W44_03845.
5) (S)-Malate <=> Fumarate. (S)-Malate <=> Fumarate + H2O (R01082, EC 4.2.1.2). Catalysed by fumarate hydratase, class II: B0W44_04305.
6) Fumarate <=> Succinate. Quinone + Succinate <=> Hydroquinone + Fumarate (R02164, EC 1.3.5.1). Catalysed by succinate dehydrogenase flavoprotein subunit: B0W44_04225; succinate dehydrogenase cytochrome b subunit: B0W44_04220.
7) Succinate <=> Succinyl-CoA. ATP + Succinate + CoA <=> ADP + Orthophosphate + Succinyl-CoA (R00405, EC 6.2.1.5). Catalysed by succinyl-CoA synthetase alpha subunit: B0W44_15230; succinyl-CoA synthetase beta subunit: B0W44_15235.
8) Succinyl-CoA <=> 2-Oxoglutarate. 2 Reduced ferredoxin + Succinyl-CoA + CO2 + 2 H+ <=> 2 Oxidized ferredoxin + 2-Oxoglutarate + CoA (R01197, EC 1.2.7.11, 1.2.7.3). Catalysed by 2-oxoglutarate/2-oxoacid ferredoxin oxidoreductase subunit alpha: B0W44_02255, B0W44_06485; 2-oxoglutarate/2-oxoacid ferredoxin oxidoreductase subunit beta: B0W44_02250, B0W44_06490.
9) 2-Oxoglutarate <=> Isocitrate. Isocitrate + NADP+ <=> 2-Oxoglutarate + CO2 + NADPH + H+ (R00267, EC 1.1.1.42). Catalysed by isocitrate dehydrogenase: B0W44_03840.
10) Isocitrate <=> cis-Aconitate. Isocitrate <=> cis-Aconitate + H2O (R01900, EC 4.2.1.3). Catalysed by aconitate hydratase: B0W44_06570, B0W44_06840.
11) cis-Aconitate <=> Citrate. Citrate <=> cis-Aconitate + H2O (R01325, EC 4.2.1.3). Catalysed by aconitate hydratase: B0W44_06570, B0W44_06840.
12) Citrate <=> (3S)-Citryl-CoA. Reaction R01322. No gene is listed for this step.
13) (3S)-Citryl-CoA <=> Oxaloacetate + Acetyl-CoA. Reaction R00354. No gene is listed for this step.

Semi-phosphorylative Entner-Doudoroff pathway, gluconate => glycerate-3P (module M00308, partly present):
1) D-Gluconic acid <=> 2-Dehydro-3-deoxy-D-gluconate. Reaction R01538. No gene is listed for this step.
2) 2-Dehydro-3-deoxy-D-gluconate <=> 2-Dehydro-3-deoxy-6-phospho-D-gluconate. ATP + 2-Dehydro-3-deoxy-D-gluconate <=> ADP + 2-Dehydro-3-deoxy-6-phospho-D-gluconate (R01541, EC 2.7.1.45). Catalysed by 2-dehydro-3-deoxygluconokinase: B0W44_03775.
3) 2-Dehydro-3-deoxy-6-phospho-D-gluconate <=> D-Glyceraldehyde 3-phosphate + Pyruvate (R05605, EC 4.1.2.14). Catalysed by 2-dehydro-3-deoxyphosphogluconate aldolase / (4S)-4-hydroxy-2-oxoglutarate aldolase: B0W44_02415, B0W44_02640, B0W44_03780, B0W44_16710.
4) D-Glyceraldehyde 3-phosphate <=> 3-Phospho-D-glyceroyl phosphate. Reaction R01061 (B0W44_16090, B0W44_02985), as in step 3 of module M00165. Alternatively: Reaction R01063 (B0W44_02985), as in step 3 of module M00165.
5) 3-Phospho-D-glyceroyl phosphate <=> 3-Phospho-D-glycerate. Reaction R01512 (B0W44_16085), as in step 2 of module M00165.

Galacturonate degradation, bacteria, galacturonate => pyruvate + glyceraldehyde-3P (module M00631, partly present):
1) D-Galacturonate <=> D-Tagaturonate. Reaction R01983. No gene is listed for this step.
2) D-Tagaturonate <=> D-Altronate. D-Altronate + NAD+ <=> D-Tagaturonate + NADH + H+ (R02555, EC 1.1.1.58). Catalysed by tagaturonate reductase: B0W44_02585.
3) D-Altronate <=> 2-Dehydro-3-deoxy-D-gluconate. D-Altronate <=> 2-Dehydro-3-deoxy-D-gluconate + H2O (R01540, EC 4.2.1.7). Catalysed by altronate hydrolase: B0W44_02580.
4) 2-Dehydro-3-deoxy-D-gluconate <=> 2-Dehydro-3-deoxy-6-phospho-D-gluconate. Reaction R01541 (B0W44_03775), as in step 2 of module M00308.
5) 2-Dehydro-3-deoxy-6-phospho-D-gluconate <=> Pyruvate + D-Glyceraldehyde 3-phosphate. Reaction R05605 (B0W44_02415, B0W44_02640, B0W44_03780, B0W44_16710), as in step 3 of module M00308.

Assimilatory sulfate reduction, sulfate => H2S (module M00176, partly present):
1) Sulfate <=> Adenylyl sulfate. ATP + Sulfate <=> Diphosphate + Adenylyl sulfate (R00529, EC 2.7.7.4). Catalysed by sulfate adenylyltransferase: B0W44_05565, B0W44_14530.
2) Adenylyl sulfate <=> 3'-Phosphoadenylyl sulfate. ATP + Adenylyl sulfate <=> ADP + 3'-Phosphoadenylyl sulfate (R00509, EC 2.7.1.25). Catalysed by adenylylsulfate kinase: B0W44_14440.
3) 3'-Phosphoadenylyl sulfate <=> Sulfite. Thioredoxin + 3'-Phosphoadenylyl sulfate <=> Thioredoxin disulfide + Sulfite + Adenosine 3',5'-bisphosphate (R02021, EC 1.8.4.8). Catalysed by phosphoadenosine phosphosulfate reductase: B0W44_06170.
4) Sulfite <=> Hydrogen sulfide. Reaction R00858 or R00859. No gene is listed for this step.

Ascorbate degradation, ascorbate => D-xylulose-5P (module M00550, partly present):
1) Ascorbate <=> L-Ascorbate 6-phosphate. Protein N(pi)-phospho-L-histidine + Ascorbate <=> Protein histidine + L-Ascorbate 6-phosphate (R07671, EC 2.7.1.194). Catalysed by ascorbate PTS system EIIA or EIIAB component: B0W44_11250; ascorbate PTS system EIIB component: B0W44_08130, B0W44_11255; ascorbate PTS system EIIC component: B0W44_08135, B0W44_11260.
2) L-Ascorbate 6-phosphate <=> 3-Dehydro-L-gulonate 6-phosphate. Reaction R07677. No gene is listed for this step.
3) 3-Dehydro-L-gulonate 6-phosphate <=> L-Xylulose 5-phosphate. Reaction R07125. No gene is listed for this step.
4) L-Xylulose 5-phosphate <=> L-Ribulose 5-phosphate. L-Ribulose 5-phosphate <=> L-Xylulose 5-phosphate (R03244, EC 5.1.3.22). Catalysed by L-ribulose-5-phosphate 3-epimerase: B0W44_04605.
5) L-Ribulose 5-phosphate <=> D-Xylulose 5-phosphate (R05850, EC 5.1.3.4). Catalysed by L-ribulose-5-phosphate 4-epimerase: B0W44_02020.

Further reactions:
  Acetyl-CoA <=> Malonyl-CoA. ATP + Acetyl-CoA + HCO3- <=> ADP + Orthophosphate + Malonyl-CoA (R00742, EC 6.4.1.2). Catalysed by acetyl-CoA carboxylase, biotin carboxylase subunit: B0W44_13310, B0W44_17435; acetyl-CoA carboxylase carboxyl transferase subunit alpha: B0W44_03805; acetyl-CoA carboxylase carboxyl transferase subunit beta: B0W44_03800; acetyl-CoA carboxylase biotin carboxyl carrier protein: B0W44_09680, B0W44_13305, B0W44_17440.
  (R)-Methylmalonyl-CoA <=> Succinyl-CoA (R00833, EC 5.4.99.2). Catalysed by methylmalonyl-CoA mutase, N-terminal domain: B0W44_08655; methylmalonyl-CoA mutase, C-terminal domain: B0W44_13450.
  Crotonoyl-CoA <=> (S)-3-Hydroxybutanoyl-CoA. (S)-3-Hydroxybutanoyl-CoA <=> Crotonoyl-CoA + H2O (R03026, EC 4.2.1.17). Catalysed by enoyl-CoA hydratase: B0W44_03180.
  (S)-3-Hydroxybutanoyl-CoA <=> Acetoacetyl-CoA. (S)-3-Hydroxybutanoyl-CoA + NAD+ <=> Acetoacetyl-CoA + NADH + H+ (R01975, EC 1.1.1.35). Catalysed by 3-hydroxyacyl-CoA dehydrogenase: B0W44_08495.
  Acetoacetyl-CoA <=> Acetyl-CoA. 2 Acetyl-CoA <=> CoA + Acetoacetyl-CoA (R00238, EC 2.3.1.9). Catalysed by acetyl-CoA C-acetyltransferase: B0W44_11695, B0W44_16670, B0W44_17190.
  Catechol <=> 2-Hydroxymuconate semialdehyde. Catechol + Oxygen <=> 2-Hydroxymuconate semialdehyde (R00816, EC 1.13.11.2). Catalysed by catechol 2,3-dioxygenase: B0W44_16835.
  4-Methylcatechol <=> 2-Hydroxy-5-methyl-cis,cis-muconic semialdehyde. 4-Methylcatechol + Oxygen <=> 2-Hydroxy-5-methyl-cis,cis-muconic semialdehyde (R05295, EC 1.13.11.2). Catalysed by catechol 2,3-dioxygenase: B0W44_16835.
  Oxaloacetate + Acetyl-CoA <=> Citrate. Citrate + CoA <=> Acetyl-CoA + H2O + Oxaloacetate (R00351, EC 2.3.3.1). Catalysed by citrate synthase: B0W44_03835, B0W44_08775.
  Isocitrate <=> Oxalosuccinate. Isocitrate + NADP+ <=> Oxalosuccinate + NADPH + H+ (R01899, EC 1.1.1.42). Catalysed by isocitrate dehydrogenase: B0W44_03840.
  Oxalosuccinate <=> 2-Oxoglutarate. Oxalosuccinate <=> 2-Oxoglutarate + CO2 (R00268, EC 1.1.1.42). Catalysed by isocitrate dehydrogenase: B0W44_03840.
  2-Oxoglutarate <=> L-Glutamate. L-Glutamate + NADP+ + H2O <=> 2-Oxoglutarate + Ammonia + NADPH + H+ (R00248, EC 1.4.1.13, 1.4.1.3). Catalysed by glutamate dehydrogenase (NAD(P)+): B0W44_05545; glutamate synthase (NADPH) large chain: B0W44_01440; glutamate synthase (NADPH) small chain: B0W44_01445.
  5-Aminopentanoate <=> 5-Oxopentanoate. 5-Aminopentanoate + 2-Oxoglutarate <=> 5-Oxopentanoate + L-Glutamate (R02274, EC 2.6.1.48). Catalysed by 4-aminobutyrate aminotransferase / (S)-3-amino-2-methylpropionate transaminase / 5-aminovalerate transaminase: B0W44_04085, B0W44_09660.
  5-Oxopentanoate <=> Glutarate. 5-Oxopentanoate + NAD+ + H2O <=> Glutarate + NADH + H+ (R02401, EC 1.2.1.20). Catalysed by succinate-semialdehyde dehydrogenase / glutarate-semialdehyde dehydrogenase: gabD (B0W44_04095), gabD (B0W44_09665).
  (S)-2-Hydroxyglutarate <=> 2-Oxoglutarate. (S)-2-Hydroxyglutarate + Quinone <=> 2-Oxoglutarate + Hydroquinone (R12217, EC 1.1.5.13). Catalysed by (S)-2-hydroxyglutarate dehydrogenase: B0W44_06045.
  Glycine <=> L-Serine. 5,10-Methylenetetrahydrofolate + Glycine + H2O <=> Tetrahydrofolate + L-Serine (R00945, EC 2.1.2.1). Catalysed by glycine hydroxymethyltransferase: B0W44_17050.
  Hydroxypyruvate <=> D-Glycerate. D-Glycerate + NAD+ <=> Hydroxypyruvate + NADH + H+ (R01388, EC 1.1.1.26, 1.1.1.81). Catalysed by glyoxylate reductase: B0W44_10005; glyoxylate/hydroxypyruvate/2-ketogluconate reductase: B0W44_05525.
  D-Glycerate <=> 2-Phospho-D-glycerate. D-Glycerate + ATP <=> 2-Phospho-D-glycerate + ADP (R08572, EC 2.7.1.165). Catalysed by glycerate 2-kinase: B0W44_11575.
  2-Phospho-D-glycerate <=> Phosphoenolpyruvate. 2-Phospho-D-glycerate <=> Phosphoenolpyruvate + H2O (R00658, EC 4.2.1.11). Catalysed by enolase 1/2/3: B0W44_16070.
  (3S)-3-Hydroxyadipyl-CoA <=> 3-Oxoadipyl-CoA. (3S)-3-Hydroxyadipyl-CoA + NAD+ <=> 3-Oxoadipyl-CoA + NADH + H+ (R06941, EC 1.1.1.157). Catalysed by 3-hydroxybutyryl-CoA dehydrogenase: B0W44_11685, B0W44_17185.
  Acetate <=> Acetyl-CoA. ATP + Acetate + CoA <=> AMP + Diphosphate + Acetyl-CoA (R00235, EC 6.2.1.1). Catalysed by acetyl-CoA synthetase: B0W44_06350, B0W44_10265.
  10-Formyltetrahydrofolate <=> 5,10-Methenyltetrahydrofolate. 5,10-Methenyltetrahydrofolate + H2O <=> 10-Formyltetrahydrofolate + H+ (R01655, EC 3.5.4.9). Catalysed by methylenetetrahydrofolate dehydrogenase (NADP+) / methenyltetrahydrofolate cyclohydrolase: B0W44_13335.
  5,10-Methenyltetrahydrofolate <=> 5,10-Methylenetetrahydrofolate. 5,10-Methylenetetrahydrofolate + NADP+ <=> 5,10-Methenyltetrahydrofolate + NADPH (R01220, EC 1.5.1.5). Catalysed by methylenetetrahydrofolate dehydrogenase (NADP+) / methenyltetrahydrofolate cyclohydrolase: B0W44_13335.
  Phosphoenolpyruvate <=> (2R)-O-Phospho-3-sulfolactate. (2R)-O-Phospho-3-sulfolactate <=> Sulfite + Phosphoenolpyruvate (R07476, EC 4.4.1.19). Catalysed by phosphosulfolactate synthase: B0W44_13255.
  (2R)-3-Sulfolactate <=> 3-Sulfopyruvate. (2R)-3-Sulfolactate + NAD+ <=> 3-Sulfopyruvate + NADH + H+ (R07136, EC 1.1.1.37). Catalysed by malate dehydrogenase: B0W44_03845.
  D-Galactonate <=> 2-Dehydro-3-deoxy-D-galactonate. D-Galactonate <=> 2-Dehydro-3-deoxy-D-galactonate + H2O (R03033, EC 4.2.1.6). Catalysed by galactonate dehydratase: B0W44_02625.
  3-Oxopropanoate <=> Acetyl-CoA. 3-Oxopropanoate + CoA + NAD+ <=> Acetyl-CoA + CO2 + NADH + H+ (R00705, EC 1.2.1.18, 1.2.1.27). Catalysed by malonate-semialdehyde dehydrogenase (acetylating) / methylmalonate-semialdehyde dehydrogenase: B0W44_07235, B0W44_10875.
